allWorkspace (diCenzo-GC/Tn-Core): Sulfur metabolism
Organism: an organism or community that the file does not name
3 reactions and 3 genes.
The model file names no subsystems; reactions are grouped by the subsystem or pathway that their identifiers have in BiGG, VMH, KEGG or MetaCyc, so a group may be only a fragment of its pathway.

1. adenosine 3',5'-bisphosphate,sulfite:oxidized-thioredoxin oxidoreductase (rxn05239_c0), EC 1.8.4.8
   trdrd + 3-phosphoadenylylsulfate => trdox + Sulfite + Adenosine 3-5-bisphosphate  (cytosol)
   Genes: smc00092 and smc00092
   Note: PROTEIN_ASSOCIATION:(cysH and cysH);KEGG_RID:R02021;PROTEIN_CLASS:1.8.4.8

2. hydrogen-sulfide:NADP+ oxidoreductase (rxn00623_c0), EC 1.8.1.2, 1.8.2.2
   3 H2O + 3 NADP + H2S <=> 4 H+ + Sulfite + 3 NADPH  (cytosol)
   Genes: smc02124 and unknown gene
   Note: PROTEIN_ASSOCIATION:(smc02124 and Unknown);KEGG_RID:R00858;PROTEIN_CLASS:1.8.1.2

3. Sulfite:oxygen oxidoreductase (rxn00383), EC 1.8.3.1
   H2O + Sulfite + O2 <=> H+ + H2O2 + Sulfate  (cytosol)
   Genes: smc04049
   Note: PROTEIN_ASSOCIATION:smc04049;PROTEIN_CLASS:1.8.3.1